model_PCC7942_3HPP_SER_DEL_SOLARIS (yazid-hoblos/SOLARIS): Cofactor biosynthesis: Folate biosynthesis
Organism: an organism or community that the file does not name
3 reactions and 3 genes.
The model file names no subsystems; reactions are grouped by the subsystem or pathway that their identifiers have in BiGG, VMH, KEGG or MetaCyc, so a group may be only a fragment of its pathway.

1. Glycolaldehyde dehydrogenase (NADPH utilizing) (GCALDDy)
   Glycolaldehyde + H2O + NADP+ → Glycolate + 2 H+ + NADPH  (cytosol)
   Genes: SYNPCC7942_RS02490

2. 5, 10 methylenetetrahydrofolate reductase NADPH (MTHFR3_1), EC 1.5.1.20
   H+ + 5,10-Methylenetetrahydrofolate + NADPH → 5-Methyltetrahydrofolate + NADP+  (cytosol)
   Genes: SYNPCC7942_RS06695

3. UDP-glucose:tetrahydrobiopterin glucosyltransferase (THBTGT)
   Tetrahydrobiopterin + UDPglucose → 1-O-(L-erythro-biopterin-2-yl)-a-glucose + H+ + UDP  (cytosol)
   Genes: SYNPCC7942_RS09735